De Novo Triacylglycerol Biosynthesis TG(18:3(6Z,9Z,12Z)/20:3(5Z,8Z,11Z)/20:2(11Z,14Z)) (SMP0159588)

Organism: Bos taurus
Category: Metabolite Pathway / Metabolic
Propagated by homology from SMP0033340

Description:
A triglyceride (TG, triacylglycerol, TAG, or triacylglyceride) is an ester derived from glycerol and three fatty acids. Triglycerides are the main constituents of body fat in humans and other animals, as well as vegetable fat. They are also present in the blood to enable the bidirectional transference of adipose fat and blood glucose from the liver, and are a major component of human skin oils. (Wikipedia) De novo biosynthesis of triglycerides is also known as the phosphatidic acid pathway, and it is mainly associated with the liver and adipose tissue. All membrane-localized enzymes are coloured dark green in the image. First, dihydroxyacetone phosphate (or glycerone phosphate) from glycolysis is used by the cytosolic enzyme glycerol-3-phosphate dehydrogenase [NAD(+)] to synthesize sn-glycerol 3-phosphate. Second, the mitochondrial outer membrane enzyme glycerol-3-phosphate acyltransferase esterifies an acyl-group to the sn-1 position of sn-glycerol 3-phosphate to form 1-acyl-sn-glycerol 3-phosphate (lysophosphatidic acid or LPA). The next three steps are localized to the endoplasmic reticulum membrane. The enzyme 1-acyl-sn-glycerol-3-phosphate acyltransferase converts LPA into phosphatidic acid (1,2-diacyl-sn-glycerol 3-phosphate) by esterifying an acyl-group to the sn-2 position of the glycerol backbone. Next, magnesium-dependent phosphatidate phosphatase catalyzes the conversion of phosphatidic acid into diacylglycerol. Last, the enzyme diacylglycerol O-acyltransferase synthesizes triacylglycerol from diacylglycerol and a fatty acyl-CoA.

Reactions among these elements:
1. Dihydroxyacetone phosphate + NADH => Glycerol 3-phosphate + NAD; catalyst: Glycerol-3-phosphate dehydrogenase [NAD(+)], cytoplasmic (GPD1)
2. γ-Linolenoyl-CoA + Glycerol 3-phosphate => Coenzyme A + LysoPA(18:3(6Z,9Z,12Z)/0:0); catalyst: Glycerol-3-phosphate acyltransferase (GNPAT)
3. LysoPA(18:3(6Z,9Z,12Z)/0:0) + Meadoyl-CoA => Coenzyme A + PA(18:3(6Z,9Z,12Z)/20:3(5Z,8Z,11Z)); catalyst: 1-Acyl-sn-glycerol-3-phosphate acyltransferase (AGPAT1)
4. PA(18:3(6Z,9Z,12Z)/20:3(5Z,8Z,11Z)) + Water => DG(18:3(6Z,9Z,12Z)/20:3(5Z,8Z,11Z)/0:0) + Phosphate; catalyst: Phosphatidate phosphatase
5. DG(18:3(6Z,9Z,12Z)/20:3(5Z,8Z,11Z)/0:0) + Eicosadienoyl-CoA => TG(18:3(6Z,9Z,12Z)/20:3(5Z,8Z,11Z)/20:2(11Z,14Z)) + Coenzyme A; catalyst: Diacylglycerol O-acyltransferase

Proteins:
Glycerol-3-phosphate dehydrogenase [NAD(+)], cytoplasmic (GPD1, Q5EA88)

Metabolites:
Coenzyme A; DG(18:3(6Z,9Z,12Z)/20:3(5Z,8Z,11Z)/0:0); Dihydroxyacetone phosphate; Eicosadienoyl-CoA; Glycerol 3-phosphate; Hydrogen Ion; LysoPA(18:3(6Z,9Z,12Z)/0:0); Meadoyl-CoA; NAD; NADH; PA(18:3(6Z,9Z,12Z)/20:3(5Z,8Z,11Z)); Phosphate; TG(18:3(6Z,9Z,12Z)/20:3(5Z,8Z,11Z)/20:2(11Z,14Z)); Water; γ-Linolenoyl-CoA

References:
PMID 16305752, PMID 16276094, PMID 11860120, PMID 19393038, PMID 11827942, PMID 12077321